One subsystem of AGORA2 Streptococcus agalactiae MRI Z1 205, a genome-scale metabolic model of Streptococcus agalactiae MRI Z1 205, version 2.01: 3 reactions and 8 genes.

1. 3, 4-Dihydroxyphenylethyleneglycol:NAD+ Oxidoreductase, EC 1.1.1.1
   3,4-Dihydroxymandelaldehyde + proton + Nicotinamide adenine dinucleotide - reduced ⇌ 3,4-Dihydroxyphenylethyleneglycol + Nicotinamide adenine dinucleotide  (cytosol)
   Genes: SAG0118_RS0104735 or SAG0118_RS0104740 or QOR44_RS07990 [WP_001200719.1]

2. ATP:[protein]-L-tyrosine O-phosphotransferase (receptor-type)
   ATP + proton + Protein tyrosine ⇌ Protein Tyrosine Phosphate + ADP  (cytosol)
   Genes: WP_000884290.1 or WP_001215138.1 or WP_041971581.1

3. Tyrosine Transaminase, EC 2.6.1.1, 2.6.1.5, 2.6.1.57, 2.6.1.9
   2-Oxoglutarate + L-tyrosine ⇌ 3-(4-hydroxyphenyl)pyruvate + L-glutamate  (cytosol)
   Genes: 1154842.3.390_21.peg or 1154842.3.949_18.peg

Subsystem: Tyrosine metabolism